Starch and sucrose metabolism in Pseudomonas aeruginosa LESB58
Subsystem of AGORA2 Pseudomonas aeruginosa LESB58, a genome-scale metabolic model of Pseudomonas aeruginosa LESB58, version 2.01. It holds 12 reactions and 13 genes.
Reactions are grouped by the subsystem they have in other AGORA2 strains.

- cellobiose + H2O => 2 D-glucose in the cytoplasm. 1,4-beta-D-Glucan glucohydrolase (EC 3.2.1.21), encoded by WP_003113557.1. MetaNetX MNXR6106.
- H2O + alpha-Methyl-D-glucoside <=> D-glucose + methanol in the cytoplasm. beta-glucosidase (methyl-alpha-D-glucoside) (EC 3.2.1.21), encoded by WP_003113557.1. MetaNetX MNXR94312.
- H2O + beta-Methylglucoside <=> D-glucose + methanol in the cytoplasm. beta-glucosidase (EC 3.2.1.21), encoded by WP_003113557.1. MetaNetX MNXR94313.
- 2 Sucrose <=> 1F-beta-D-Fructosylsucrose + D-glucose in the cytoplasm. Sucrose:sucrose 1F-beta-D-fructosyltransferase, encoded by PLES_RS27310 or WP_003099996.1 or PLES_RS24465 or WP_003102657.1.
- ADP alpha-D-glucoside(2-) => ADP + Glycogen + H+ in the cytoplasm. glycogen synthase (ADPGlc) (EC 2.4.1.21), encoded by PLES_RS16375. MetaNetX MNXR80378.
- Glycogen + phosphate => D-Glucose 1-phosphate in the cytoplasm. glycogen phosphorylase, encoded by PLES_RS16480 or WP_003100816.1. MetaNetX MNXR93939.
- Trehalose <=> Maltose in the cytoplasm. maltose trehalose isomerase (EC 5.4.99.16), encoded by WP_003088929.1 or PLES_RS16440. MetaNetX MNXR3648.
- Maltose + maltotriose => D-glucose + Maltotetraose in the cytoplasm. Amylomaltase (maltotriose) (EC 2.4.1.25), encoded by PLES_RS16385. MetaNetX MNXR94163.
- Maltose + Maltotetraose => D-glucose + maltopentaose in the cytoplasm. Amylomaltase (maltotetraose) (EC 2.4.1.25), encoded by PLES_RS16385. MetaNetX MNXR94164.
- Maltose + maltopentaose => D-glucose + Maltohexaose in the cytoplasm. Amylomaltase (maltopentaose) (EC 2.4.1.25), encoded by PLES_RS16385. MetaNetX MNXR94165.
- Maltose + Maltohexaose => D-glucose + maltoheptaose in the cytoplasm. Amylomaltase (maltohexaose) (EC 2.4.1.25), encoded by PLES_RS16385. MetaNetX MNXR94166.
- H2O + Trehalose => 2 D-glucose in the cytoplasm. Alpha, Alpha-Trehalase (EC 3.2.1.28), encoded by PLES_RS14965 or WP_012614126.1. KEGG R06103; MetaNetX MNXR95163.

Genes: PLES_RS16385, WP_003113557.1, PLES_RS16480, WP_003100816.1, PLES_RS16375, WP_003088929.1, PLES_RS16440, PLES_RS27310, WP_003099996.1, PLES_RS24465, WP_003102657.1, PLES_RS14965, WP_012614126.1